Nucleotide Salvage Pathway in an organism or community that the file does not name
Subsystem of Automatically generated model for Zebrafish-Muscle-het - Zebrafish-Muscle-het (SimonLammmm/ad-pd-retinoid), a genome-scale metabolic model of an organism or community that the file does not name. It holds 57 reactions.
The model file names no subsystems; reactions are grouped by the subsystem or pathway that their identifiers have in BiGG, VMH, KEGG or MetaCyc, so a group may be only a fragment of its pathway.

1. ATP diphosphate-lyase (cyclizing; 3',5'-cyclic-AMP-forming) [plasma membrane], EC 4.6.1.1
   ATP -> Diphosphate + CAMP  (cytoplasm)
   KEGG R00089

2. adenosine 3',5'-phosphate 5'-nucleotidohydrolase [cytosol], EC 3.1.4.17
   H2O + CAMP -> AMP + proton  (cytoplasm)
   KEGG R00191

3. ATP:AMP phosphotransferase [cytosol], EC 2.7.4.3
   ATP + AMP <-> 2 ADP  (cytoplasm)
   KEGG R00127

4. ATP:UDP phosphotransferase [cytosol], EC 2.7.4.6
   ATP + UDP <-> ADP + UTP  (cytoplasm)
   KEGG R00156

5. Adenosine 5'-monophosphate phosphohydrolase [cytosol], EC 3.1.3.5
   H2O + AMP -> Phosphate + Adenosine  (cytoplasm)
   KEGG R00183

6. ATP:adenosine 5'-phosphotransferase [cytosol], EC 2.7.1.20
   ATP + Adenosine -> ADP + AMP + proton  (cytoplasm)
   KEGG R00185

7. Adenosine:phosphate alpha-D-ribosyltransferase [cytosol], EC 2.4.2.1
   Phosphate + Adenosine <-> Adenine + Alpha-D-Ribose 1-phosphate  (cytoplasm)
   KEGG R01561

8. Deoxyadenosine:orthophosphate ribosyltransferase [cytosol], EC 2.4.2.1
   Phosphate + Deoxyadenosine <-> Adenine + 2-Deoxy-D-ribose 1-phosphate  (cytoplasm)
   KEGG R02557

9. Deoxyguanosine:orthophosphate ribosyltransferase [cytosol], EC 2.4.2.1
   Phosphate + Deoxyguanosine <-> Guanine + 2-Deoxy-D-ribose 1-phosphate  (cytoplasm)
   KEGG R01969

10. deoxyuridine:orthophosphate 2-deoxy-D-ribosyltransferase; [cytosol], EC 2.4.2.1
   Phosphate + Deoxyuridine <-> Uracil + 2-Deoxy-D-ribose 1-phosphate  (cytoplasm)
   KEGG R02484

11. UMP:diphosphate phospho-alpha-D-ribosyltransferase [cytosol], EC 2.4.2.9
   Diphosphate + UMP <-> Uracil + 5-Phospho-alpha-D-ribose 1-diphosphate  (cytoplasm)
   KEGG R00966

12. Uridine:phosphate alpha-D-ribosyltransferase [cytosol], EC 2.4.2.3
   Phosphate + Uridine <-> Uracil + Alpha-D-Ribose 1-phosphate  (cytoplasm)
   KEGG R01876

13. guanosine:phosphate alpha-D-ribosyltransferase [cytosol], EC 2.4.2.1
   Phosphate + Guanosine <-> Guanine + Alpha-D-Ribose 1-phosphate  (cytoplasm)
   KEGG R02147

14. Guanine aminohydrolase [cytosol], EC 3.5.4.3
   H2O + Guanine -> Ammonia + Xanthine  (cytoplasm)
   KEGG R01676

15. Xanthosine:orthophosphate ribosyltransferase [cytosol], EC 2.4.2.1
   Phosphate + Xanthosine <-> Xanthine + Alpha-D-Ribose 1-phosphate  (cytoplasm)
   KEGG R02297

16. AMP:diphosphate phospho-D-ribosyltransferase [cytosol], EC 2.4.2.7, 2.4.2.8
   Diphosphate + AMP -> 5-Phospho-alpha-D-ribose 1-diphosphate + Adenine  (cytoplasm)
   KEGG R00190

17. ATP:GDP phosphotransferase [cytosol], EC 2.7.4.6
   ATP + GDP <-> ADP + GTP  (cytoplasm)
   KEGG R00330

18. GTP:pyruvate 2-O-phosphotransferase [cytosol], EC 2.7.1.40
   Pyruvate + GTP + proton -> GDP + Phosphoenolpyruvate  (cytoplasm)
   KEGG R00430

19. GTP diphosphate-lyase (cyclizing; 3',5'-cyclic-GMP-forming) [plasma membrane], EC 4.6.1.2, 4.6.1.1
   GTP -> Diphosphate + 3',5'-Cyclic GMP  (cytoplasm)
   KEGG R00434

20. Guanosine 3',5'-cyclic phosphate 5'-nucleotidohydrolase [cytosol], EC 3.1.4.17, 3.1.4.35
   H2O + 3',5'-Cyclic GMP -> GMP  (cytoplasm)
   KEGG R01234

21. ATP:GMP phosphotransferase [cytosol], EC 2.7.4.8
   ATP + GMP <-> ADP + GDP  (cytoplasm)
   KEGG R00332

22. Guanosine 5'-monophosphate phosphohydrolase [cytosol], EC 3.1.3.5
   H2O + GMP -> Phosphate + Guanosine  (cytoplasm)
   KEGG R01227

23. GMP:diphosphate 5-phospho-alpha-D-ribosyltransferase [cytosol], EC 2.4.2.7, 2.4.2.8
   Diphosphate + GMP -> 5-Phospho-alpha-D-ribose 1-diphosphate + Guanine  (cytoplasm)
   KEGG R01229

24. Cytidine-5'-monophosphate phosphohydrolase [cytosol], EC 3.1.3.5
   H2O + CMP -> Phosphate + Cytidine  (cytoplasm)
   KEGG R00511

25. ATP:cytidine 5'-phosphotransferase [cytosol], EC 2.7.1.48
   ATP + Cytidine -> ADP + CMP  (cytoplasm)
   KEGG R00513

26. Cytidine aminohydrolase [cytosol], EC 3.5.4.5
   H2O + Cytidine -> Ammonia + Uridine  (cytoplasm)
   KEGG R01878

27. ATP:uridine 5'-phosphotransferase [cytosol], EC 2.7.1.48
   ATP + Uridine -> ADP + UMP  (cytoplasm)
   KEGG R00964

28. ATP:UMP phosphotransferase [cytosol], EC 2.7.4.14
   ATP + UMP <-> ADP + UDP  (cytoplasm)
   KEGG R00158

29. Uridine 5'-monophosphate phosphohydrolase [cytosol], EC 3.1.3.5
   H2O + UMP -> Phosphate + Uridine  (cytoplasm)
   KEGG R00963

30. GTP:uridine 5'-phosphotransferase [cytosol], EC 2.7.1.48
   GTP + Uridine -> GDP + UMP  (cytoplasm)
   KEGG R00968

31. ATP:CMP phosphotransferase [cytosol], EC 2.7.4.14
   ATP + CMP <-> ADP + CDP  (cytoplasm)
   KEGG R00512

32. ATP:CDP phosphotransferase [cytosol], EC 2.7.4.6
   ATP + CDP <-> ADP + CTP  (cytoplasm)
   KEGG R00570

33. 2'-Deoxycytidine diphosphate:oxidized-thioredoxin 2'-oxidoreductase [cytosol], EC 1.17.4.1
   CDP + Reduced thioredoxin -> H2O + Oxidized thioredoxin + DCDP  (cytoplasm)
   KEGG R02024

34. ATP:dCDP phosphotransferase [cytosol], EC 2.7.4.6
   ATP + DCDP <-> ADP + DCTP  (cytoplasm)
   KEGG R02326

35. ADP-ribose ribophosphohydrolase [cytosol], EC 3.6.1.13
   H2O + ADPribose -> AMP + Ribose 5-phosphate  (cytoplasm)
   KEGG R01054

36. ATP:dAMP phosphotransferase [cytosol], EC 2.7.4.3
   ATP + DAMP <-> ADP + DADP  (cytoplasm)
   KEGG R01547

37. ATP:dADP phosphotransferase [cytosol], EC 2.7.4.6
   ATP + DADP <-> ADP + DATP  (cytoplasm)
   KEGG R01137

38. 2'-Deoxyguanosine 5'-monophosphate phosphohydrolase [cytosol], EC 3.1.3.5
   H2O + DGMP -> Phosphate + Deoxyguanosine  (cytoplasm)
   KEGG R01968

39. 2'-Deoxyadenosine 5'-diphosphate:oxidized-thioredoxin 2'-oxidoreductase [cytosol], EC 1.17.4.1
   ADP + Reduced thioredoxin -> H2O + DADP + Oxidized thioredoxin  (cytoplasm)
   KEGG R02017

40. 2'-Deoxyuridine 5'-diphosphate:oxidized-thioredoxin 2'-oxidoreductase [cytosol], EC 1.17.4.1
   UDP + Reduced thioredoxin -> H2O + Oxidized thioredoxin + DUDP  (cytoplasm)
   KEGG R02018

41. ATP:dUDP phosphotransferase [cytosol], EC 2.7.4.6
   ATP + DUDP <-> ADP + DUTP  (cytoplasm)
   KEGG R02331

42. dUTP nucleotidohydrolase [cytosol], EC 3.6.1.23, 3.6.1.19
   H2O + DUTP -> Diphosphate + DUMP  (cytoplasm)
   KEGG R02100

43. 5,10-Methylenetetrahydrofolate:dUMP C-methyltransferase [cytosol], EC 2.1.1.45
   5,10-Methylenetetrahydrofolate + DUMP -> DTMP + 7,8-Dihydrofolate  (cytoplasm)
   KEGG R02101

44. Thymidylate 5'-phosphohydrolase [cytosol], EC 3.1.3.5
   H2O + DTMP -> Phosphate + Thymidine  (cytoplasm)
   KEGG R01569

45. ATP:thymidine 5'-phosphotransferase [cytosol], EC 2.7.1.21
   ATP + Thymidine -> ADP + DTMP  (cytoplasm)
   KEGG R01567

46. ATP:dTMP phosphotransferase [cytosol], EC 2.7.4.9
   ATP + DTMP -> ADP + DTDP  (cytoplasm)
   KEGG R02094

47. ATP:dTDP phosphotransferase [cytosol], EC 2.7.4.6
   ATP + DTDP <-> ADP + DTTP  (cytoplasm)
   KEGG R02093

48. 2'-Deoxyuridine 5'-diphosphate:oxidized-thioredoxin 2'-oxidoreductase [nucleus], EC 1.17.4.1
   UDP + Reduced thioredoxin -> H2O + Oxidized thioredoxin + DUDP  (nucleoplasm)
   KEGG R02018

49. 2'-Deoxyguanosine 5'-diphosphate:oxidized-thioredoxin 2'-oxidoreductase [cytosol], EC 1.17.4.1
   GDP + Reduced thioredoxin -> H2O + Oxidized thioredoxin + DGDP  (cytoplasm)
   KEGG R02019

50. ATP:dGDP phosphotransferase [cytosol], EC 2.7.4.6
   ATP + DGDP <-> ADP + DGTP  (cytoplasm)
   KEGG R01857

51. ATP:dGMP phosphotransferase [cytosol], EC 2.7.4.8
   ATP + DGMP <-> ADP + DGDP  (cytoplasm)
   KEGG R02090

52. 2'-Deoxyguanosine 5'-diphosphate:oxidized-thioredoxin 2'-oxidoreductase [nucleus], EC 1.17.4.1
   GDP + Reduced thioredoxin -> H2O + Oxidized thioredoxin + DGDP  (nucleoplasm)
   KEGG R02019

53. 2'-Deoxycytidine diphosphate:oxidized-thioredoxin 2'-oxidoreductase [nucleus], EC 1.17.4.1
   CDP + Reduced thioredoxin -> H2O + Oxidized thioredoxin + DCDP  (nucleoplasm)
   KEGG R02024

54. 2'-Deoxyadenosine 5'-monophosphate phosphohydrolase [cytosol], EC 3.1.3.5
   H2O + DAMP -> Phosphate + Deoxyadenosine  (cytoplasm)
   KEGG R02088

55. ATP:deoxyuridine 5'-phosphotransferase [cytosol], EC 2.7.1.21
   ATP + Deoxyuridine -> ADP + DUMP  (cytoplasm)
   KEGG R02099

56. Xanthosine 5'-phosphate phosphohydrolase [cytosol], EC 3.1.3.5
   H2O + Xanthosine 5'-phosphate -> Phosphate + Xanthosine  (cytoplasm)
   KEGG R02719

57. N-Formyl-L-aspartate amidohydrolase [plasma membrane], EC 2.7.4.10, 2.7.4.4
   AMP + GTP <-> ADP + GDP  (cytoplasm)